One subsystem of AGORA2 Escherichia coli TW09098, a genome-scale metabolic model of Escherichia coli TW09098, version 2.01: 4 reactions and 3 genes.

- Dimethylallyl diphosphate + Isopentenyl diphosphate → Geranyl diphosphate + Diphosphate in the cytosol. Dimethylallyltranstransferase (EC 2.5.1.1), encoded by ECTW09098_RS22680 and ECTW09098_RS06505 and unknown genes.
- Geranyl diphosphate + Isopentenyl diphosphate → Farnesyl diphosphate + Diphosphate in the cytosol. Geranyltranstransferase (EC 2.5.1.10), encoded by ECTW09098_RS06505 and unknown gene and ECTW09098_RS22680 and unknown gene.
- Farnesyl diphosphate + Isopentenyl diphosphate → 2-trans,6-trans,10-trans-geranylgeranyl diphosphate(3-) + Diphosphate in the cytosol. Farnesyltranstransferase (EC 2.5.1.29), encoded by ECTW09098_RS06505.
- Farnesyl diphosphate + Isopentenyl diphosphate → Diphosphate + trans,trans,cis-Geranylgeranyl diphosphate in the cytosol. Farnesyltranstransferase (Trans, Trans, Cis-Geranylgeranyl Diphosphate-Generating) (EC 2.5.1.-), encoded by ECTW09098_RS24095.

Subsystem: Cholesterol metabolism